Fatty Acid Degradation in Comamonas terrigena NBRC 13299
Subsystem of EMBL GEMs Comamonas terrigena NBRC 13299, a genome-scale metabolic model of Comamonas terrigena NBRC 13299. It holds 3 reactions and 5 genes.
The model file names no subsystems; reactions are grouped by the subsystem or pathway that their identifiers have in BiGG, VMH, KEGG or MetaCyc, so a group may be only a fragment of its pathway.

1. Acyl-CoA dehydrogenase (butanoyl-CoA) (ACOAD1), EC 1.3.99.2
   Crotonoyl-CoA + H+ + Nicotinamide adenine dinucleotide - reduced -> Butanoyl-CoA + Nicotinamide adenine dinucleotide  (cytosol)
   Genes: CT3_RS09950 or CT3_RS03020

2. Acyl-CoA dehydrogenase (hexanoyl-CoA) (ACOAD2), EC 1.3.1.44
   H+ + Trans-Hex-2-enoyl-CoA + Nicotinamide adenine dinucleotide - reduced -> Hexanoyl-CoA (n-C6:0CoA) + Nicotinamide adenine dinucleotide  (cytosol)
   Genes: CT3_RS09950 or CT3_RS03020

3. Fatty acid  CoA ligase  tetradecanoate (FACOAL140)
   ATP + Coenzyme A + Tetradecanoate (n-C14:0) -> AMP + Diphosphate + Tetradecanoyl-CoA (n-C14:0CoA)  (cytosol)
   Genes: CT3_RS12055 or CT3_RS02500 or CT3_RS02795

Genes: CT3_RS09950, CT3_RS03020, CT3_RS12055, CT3_RS02500, CT3_RS02795